Organism: Homo sapiens
Category: Metabolic

## Reactions and transport
1. NADH + Dihydroxyacetone phosphate + Hydrogen Ion => NAD + Glycerol 3-phosphate; catalyst: Glycerol-3-phosphate dehydrogenase [NAD(+)], cytoplasmic (GPD1)
2. Myristoleoyl-CoA + Glycerol 3-phosphate => Coenzyme A + LPA(14:1(9Z)/0:0); catalyst: Glycerol-3-phosphate acyltransferase 1, mitochondrial (GPAM)
3. Eicosanoyl-CoA + LPA(14:1(9Z)/0:0) => Coenzyme A + PA(14:1(9Z)/20:0); catalyst: 1-acyl-sn-glycerol-3-phosphate acyltransferase alpha (AGPAT1)
4. PA(14:1(9Z)/20:0) + Water => DG(14:1(9Z)/20:0/0:0) + Phosphate; catalyst: Phosphatidate phosphatase LPIN1 (LPIN1)
5. DG(14:1(9Z)/20:0/0:0) + Eicosatetraenoyl-CoA => Coenzyme A + TG(14:1(9Z)/20:0/20:4(8Z,11Z,14Z,17Z)); catalyst: Diacylglycerol O-acyltransferase 1 (DGAT1)

## Linked pathways
Glycolysis via Dihydroxyacetone phosphate

## Proteins
Glycerol-3-phosphate acyltransferase 1, mitochondrial (GPAM, Q9HCL2); Glycerol-3-phosphate dehydrogenase [NAD(+)], cytoplasmic (GPD1, P21695); 1-acyl-sn-glycerol-3-phosphate acyltransferase alpha (AGPAT1, Q99943); Diacylglycerol O-acyltransferase 1 (DGAT1, O75907); Phosphatidate phosphatase LPIN1 (LPIN1, Q14693)

## Metabolites
Coenzyme A; DG(14:1(9Z)/20:0/0:0); Dihydroxyacetone phosphate; Eicosanoyl-CoA; Eicosatetraenoyl-CoA; Glycerol 3-phosphate; Hydrogen Ion; LPA(14:1(9Z)/0:0); Myristoleoyl-CoA; NAD; NADH; PA(14:1(9Z)/20:0); Phosphate; TG(14:1(9Z)/20:0/20:4(8Z,11Z,14Z,17Z)); Water

## Summary
A triglyceride (TG, triacylglycerol, TAG, or triacylglyceride) is an ester derived from glycerol and three fatty acids. Triglycerides are the main constituents of body fat in humans and other animals, as well as vegetable fat. They are also present in the blood to enable the bidirectional transference of adipose fat and blood glucose from the liver, and are a major component of human skin oils. (Wikipedia) De novo biosynthesis of triglycerides is also known as the phosphatidic acid pathway, and it is mainly associated with the liver and adipose tissue. All membrane-localized enzymes are coloured dark green in the image. First, dihydroxyacetone phosphate (or glycerone phosphate) from glycolysis is used by the cytosolic enzyme glycerol-3-phosphate dehydrogenase [NAD(+)] to synthesize sn-glycerol 3-phosphate. Second, the mitochondrial outer membrane enzyme glycerol-3-phosphate acyltransferase esterifies an acyl-group to the sn-1 position of sn-glycerol 3-phosphate to form 1-acyl-sn-glycerol 3-phosphate (lysophosphatidic acid or LPA). The next three steps are localized to the endoplasmic reticulum membrane. The enzyme 1-acyl-sn-glycerol-3-phosphate acyltransferase converts LPA into phosphatidic acid (1,2-diacyl-sn-glycerol 3-phosphate) by esterifying an acyl-group to the sn-2 position of the glycerol backbone. Next, magnesium-dependent phosphatidate phosphatase catalyzes the conversion of phosphatidic acid into diacylglycerol. Last, the enzyme diacylglycerol O-acyltransferase synthesizes triacylglycerol from diacylglycerol and a fatty acyl-CoA.

## References
PMID 18238778, PMID 21873652, PMID 16214399, PMID 8944226, PMID 24549054, PMID 7772607, PMID 14702039, PMID 17974005

Pathway: De Novo Triacylglycerol Biosynthesis TG(14:1(9Z)/20:0/20:4(8Z,11Z,14Z,17Z)) (SMP0020735, PW021610)